Bacterial secretion system - Treponema pallidum subsp. pertenue Gauthier
KEGG pathway tpg03070
Organism: Treponema pallidum subsp. pertenue Gauthier (Prokaryotes > Bacteria > Spirochaetota > Treponema)
Projected from a reference pathway through KEGG orthologs, so not all of it need apply to this organism.
Class: Environmental Information Processing > Membrane transport

Genes:
  secD (TPEGAU_0410): RND superfamily resistance-nodulation-cell division protein:proton (H+) antiporter [K03072]
  secF (TPEGAU_0411): RND superfamily resistance-nodulation-cell division protein:proton (H+) antiporter [K03074]
  secE (TPEGAU_0235): Sec family Type I general secretory pathway protein, subunit SecE [K03073]
  TPEGAU_0536: hypothetical protein [K03075]
  secY (TPEGAU_0208): Sec family Type I general secretory pathway protein SecY [K03076]
  yajC (TPEGAU_0409a): preprotein translocase subunit YajC [K03210]
  oxaA (TPEGAU_0949): Oxa1 family cytochrome oxidase biogenesis protein [K03217]
  secA (TPEGAU_0379): Sec family Type I general secretory pathway protein SecA [K03070; EC 7.4.2.8]
  ftsY (TPEGAU_0578): Sec family Type I general secretory pathway protein [K03110]
  ffh (TPEGAU_0416): Sec family Type I general secretory pathway protein [K03106; EC 3.6.5.4]
